Carotenoid biosynthesis in Sinorhizobium fredii USDA 257
Subsystem of Path2Models BMID000000142285, a genome-scale metabolic model of Sinorhizobium fredii USDA 257. It holds 3 reactions and 2 genes.
The model assigns no subsystems; reactions are grouped by the KEGG pathway of their KEGG reaction, so a group may be only a fragment of its pathway. Arrows are two-way because the pipeline did not curate directions.

reaction | equation | compartment | EC | gene rule | PMID
Geranylgeranyl-diphosphate:geranylgeranyl-diphosphate geranylgeranyltransferase | 2 Geranylgeranyl diphosphate <=> diphosphate(3-) + (1R,2R,3R)-prephytoene diphosphate | intracellular | 2.5.1.32, 2.5.1.99 | USDA257_c35810 or USDA257_p03130 | -
prephytoene diphosphate:geranylgeranyl-diphosphate geranylgeranyltransferase | diphosphate(3-) + 15-cis-phytoene <=> (1R,2R,3R)-prephytoene diphosphate | intracellular | 2.5.1.32 | USDA257_c35810 or USDA257_p03130 | -
prephytoene diphosphate:geranylgeranyl-diphosphate geranylgeranyltransferase | diphosphate(3-) + all-trans-phytoene <=> (1R,2R,3R)-prephytoene diphosphate | intracellular | 2.5.1.32, 2.5.1.99 | USDA257_c35810 or USDA257_p03130 | -

Genes: USDA257_c35810, USDA257_p03130